Pathway: Metabolic pathways - Pseudomonas benzenivorans (part 1 of 6)
KEGG pathway pbez01100
Organism: Pseudomonas benzenivorans (Prokaryotes > Bacteria > other Gammaproteobacteria > Pseudomonas)
Derived from the reference map by orthology, which does not show that the pathway is active here.
Only part of this genome's gene assignments is listed here.
Class: Pathway map

Fatty acid biosynthesis, elongation (module M00083, complete in this genome)
Step 1: Acetyl-[acyl-carrier protein] + Malonyl-[acyl-carrier protein] <=> Acetoacetyl-[acp]. Reaction R04355.
Step 2: Acetoacetyl-[acp] <=> (3R)-3-Hydroxybutanoyl-[acyl-carrier protein]. (3R)-3-Hydroxybutanoyl-[acyl-carrier protein] + NADP+ <=> Acetoacetyl-[acp] + NADPH + H+ (R04533, EC 1.1.1.100). Catalysed by 3-oxoacyl-[acyl-carrier protein] reductase: SBP02_00160, fabG (SBP02_02145).
Step 3: (3R)-3-Hydroxybutanoyl-[acyl-carrier protein] <=> But-2-enoyl-[acyl-carrier protein]. (3R)-3-Hydroxybutanoyl-[acyl-carrier protein] <=> But-2-enoyl-[acyl-carrier protein] + H2O (R04428, EC 4.2.1.59). Catalysed by 3-hydroxyacyl-[acyl-carrier protein] dehydratase / trans-2-decenoyl-[acyl-carrier protein] isomerase: fabA (SBP02_09760); 3-hydroxyacyl-[acyl-carrier-protein] dehydratase: fabZ (SBP02_14835).
Step 4: But-2-enoyl-[acyl-carrier protein] <=> Butyryl-[acp]. Butyryl-[acp] + NAD+ <=> But-2-enoyl-[acyl-carrier protein] + NADH + H+ (R04429, EC 1.3.1.9). Catalysed by enoyl-[acyl-carrier protein] reductase I: fabI (SBP02_11015). Alternatively: Butyryl-[acp] + NADP+ <=> But-2-enoyl-[acyl-carrier protein] + NADPH + H+ (R04430, EC 1.3.1.10). Catalysed by enoyl-[acyl-carrier protein] reductase I: fabI.
Step 5: Butyryl-[acp] + Malonyl-[acyl-carrier protein] <=> 3-Oxohexanoyl-[acp]. Reaction R04952.
Step 6: 3-Oxohexanoyl-[acp] <=> (3R)-3-Hydroxyhexanoyl-[acyl-carrier protein]. (3R)-3-Hydroxyhexanoyl-[acyl-carrier protein] + NADP+ <=> 3-Oxohexanoyl-[acp] + NADPH + H+ (R04953, EC 1.1.1.100). Catalysed by 3-oxoacyl-[acyl-carrier protein] reductase: SBP02_00160, fabG.
Step 7: (3R)-3-Hydroxyhexanoyl-[acyl-carrier protein] <=> trans-Hex-2-enoyl-[acp]. (3R)-3-Hydroxyhexanoyl-[acyl-carrier protein] <=> trans-Hex-2-enoyl-[acp] + H2O (R04954, EC 4.2.1.59). Catalysed by 3-hydroxyacyl-[acyl-carrier protein] dehydratase / trans-2-decenoyl-[acyl-carrier protein] isomerase: fabA; 3-hydroxyacyl-[acyl-carrier-protein] dehydratase: fabZ.
Step 8: trans-Hex-2-enoyl-[acp] <=> Hexanoyl-[acp]. Hexanoyl-[acp] + NAD+ <=> trans-Hex-2-enoyl-[acp] + NADH + H+ (R04955, EC 1.3.1.9). Catalysed by enoyl-[acyl-carrier protein] reductase I: fabI. Alternatively: Hexanoyl-[acp] + NADP+ <=> trans-Hex-2-enoyl-[acp] + NADPH + H+ (R04956, EC 1.3.1.10). Catalysed by enoyl-[acyl-carrier protein] reductase I: fabI.
Step 9: Hexanoyl-[acp] + Malonyl-[acyl-carrier protein] <=> 3-Oxooctanoyl-[acp]. Reaction R04957.
Step 10: 3-Oxooctanoyl-[acp] <=> (3R)-3-Hydroxyoctanoyl-[acyl-carrier protein]. (3R)-3-Hydroxyoctanoyl-[acyl-carrier protein] + NADP+ <=> 3-Oxooctanoyl-[acp] + NADPH + H+ (R04536, EC 1.1.1.100). Catalysed by 3-oxoacyl-[acyl-carrier protein] reductase: SBP02_00160, fabG.
Step 11: (3R)-3-Hydroxyoctanoyl-[acyl-carrier protein] <=> trans-Oct-2-enoyl-[acp]. (3R)-3-Hydroxyoctanoyl-[acyl-carrier protein] <=> trans-Oct-2-enoyl-[acp] + H2O (R04537, EC 4.2.1.59). Catalysed by 3-hydroxyacyl-[acyl-carrier protein] dehydratase / trans-2-decenoyl-[acyl-carrier protein] isomerase: fabA; 3-hydroxyacyl-[acyl-carrier-protein] dehydratase: fabZ.
Step 12: trans-Oct-2-enoyl-[acp] <=> Octanoyl-[acp]. Octanoyl-[acp] + NAD+ <=> trans-Oct-2-enoyl-[acp] + NADH + H+ (R04958, EC 1.3.1.9). Catalysed by enoyl-[acyl-carrier protein] reductase I: fabI. Alternatively: Octanoyl-[acp] + NADP+ <=> trans-Oct-2-enoyl-[acp] + NADPH + H+ (R04959, EC 1.3.1.10). Catalysed by enoyl-[acyl-carrier protein] reductase I: fabI.
Step 13: Octanoyl-[acp] + Malonyl-[acyl-carrier protein] <=> 3-Oxodecanoyl-[acp]. Reaction R04960.
Step 14: 3-Oxodecanoyl-[acp] <=> (3R)-3-Hydroxydecanoyl-[acyl-carrier protein]. (3R)-3-Hydroxydecanoyl-[acyl-carrier protein] + NADP+ <=> 3-Oxodecanoyl-[acp] + NADPH (R04534, EC 1.1.1.100). Catalysed by 3-oxoacyl-[acyl-carrier protein] reductase: SBP02_00160, fabG.
Step 15: (3R)-3-Hydroxydecanoyl-[acyl-carrier protein] <=> trans-Dec-2-enoyl-[acp]. (3R)-3-Hydroxydecanoyl-[acyl-carrier protein] <=> trans-Dec-2-enoyl-[acp] + H2O (R04535, EC 4.2.1.59). Catalysed by 3-hydroxyacyl-[acyl-carrier protein] dehydratase / trans-2-decenoyl-[acyl-carrier protein] isomerase: fabA; 3-hydroxyacyl-[acyl-carrier-protein] dehydratase: fabZ.
Step 16: trans-Dec-2-enoyl-[acp] <=> Decanoyl-[acp]. Decanoyl-[acp] + NAD+ <=> trans-Dec-2-enoyl-[acp] + NADH + H+ (R04961, EC 1.3.1.9). Catalysed by enoyl-[acyl-carrier protein] reductase I: fabI. Alternatively: Decanoyl-[acp] + NADP+ <=> trans-Dec-2-enoyl-[acp] + NADPH + H+ (R04962, EC 1.3.1.10). Catalysed by enoyl-[acyl-carrier protein] reductase I: fabI.
Step 17: Decanoyl-[acp] + Malonyl-[acyl-carrier protein] <=> 3-Oxododecanoyl-[acp]. Reaction R04963.
Step 18: 3-Oxododecanoyl-[acp] <=> (3R)-3-Hydroxydodecanoyl-[acyl-carrier protein]. (3R)-3-Hydroxydodecanoyl-[acyl-carrier protein] + NADP+ <=> 3-Oxododecanoyl-[acp] + NADPH + H+ (R04964, EC 1.1.1.100). Catalysed by 3-oxoacyl-[acyl-carrier protein] reductase: SBP02_00160, fabG.
Step 19: (3R)-3-Hydroxydodecanoyl-[acyl-carrier protein] <=> trans-Dodec-2-enoyl-[acp]. (3R)-3-Hydroxydodecanoyl-[acyl-carrier protein] <=> trans-Dodec-2-enoyl-[acp] + H2O (R04965, EC 4.2.1.59). Catalysed by 3-hydroxyacyl-[acyl-carrier protein] dehydratase / trans-2-decenoyl-[acyl-carrier protein] isomerase: fabA; 3-hydroxyacyl-[acyl-carrier-protein] dehydratase: fabZ.
Step 20: trans-Dodec-2-enoyl-[acp] <=> Dodecanoyl-[acyl-carrier protein]. Dodecanoyl-[acyl-carrier protein] + NAD+ <=> trans-Dodec-2-enoyl-[acp] + NADH + H+ (R04724, EC 1.3.1.9). Catalysed by enoyl-[acyl-carrier protein] reductase I: fabI. Alternatively: Dodecanoyl-[acyl-carrier protein] + NADP+ <=> trans-Dodec-2-enoyl-[acp] + NADPH + H+ (R04725, EC 1.3.1.10). Catalysed by enoyl-[acyl-carrier protein] reductase I: fabI.
Step 21: Dodecanoyl-[acyl-carrier protein] + Malonyl-[acyl-carrier protein] <=> 3-Oxotetradecanoyl-[acp]. Reaction R04726.
Step 22: 3-Oxotetradecanoyl-[acp] <=> (3R)-3-Hydroxytetradecanoyl-[acyl-carrier protein]. (3R)-3-Hydroxytetradecanoyl-[acyl-carrier protein] + NADP+ <=> 3-Oxotetradecanoyl-[acp] + NADPH + H+ (R04566, EC 1.1.1.100). Catalysed by 3-oxoacyl-[acyl-carrier protein] reductase: SBP02_00160, fabG.
Step 23: (3R)-3-Hydroxytetradecanoyl-[acyl-carrier protein] <=> trans-Tetradec-2-enoyl-[acp]. (3R)-3-Hydroxytetradecanoyl-[acyl-carrier protein] <=> trans-Tetradec-2-enoyl-[acp] + H2O (R04568, EC 4.2.1.59). Catalysed by 3-hydroxyacyl-[acyl-carrier protein] dehydratase / trans-2-decenoyl-[acyl-carrier protein] isomerase: fabA; 3-hydroxyacyl-[acyl-carrier-protein] dehydratase: fabZ.
Step 24: trans-Tetradec-2-enoyl-[acp] <=> Tetradecanoyl-[acp]. Tetradecanoyl-[acp] + NAD+ <=> trans-Tetradec-2-enoyl-[acp] + NADH + H+ (R04966, EC 1.3.1.9). Catalysed by enoyl-[acyl-carrier protein] reductase I: fabI. Alternatively: Tetradecanoyl-[acp] + NADP+ <=> trans-Tetradec-2-enoyl-[acp] + NADPH + H+ (R04967, EC 1.3.1.10). Catalysed by enoyl-[acyl-carrier protein] reductase I: fabI.
Step 25: Tetradecanoyl-[acp] + Malonyl-[acyl-carrier protein] <=> 3-Oxohexadecanoyl-[acp]. Reaction R04968.
Step 26: 3-Oxohexadecanoyl-[acp] <=> (3R)-3-Hydroxypalmitoyl-[acyl-carrier protein]. (3R)-3-Hydroxypalmitoyl-[acyl-carrier protein] + NADP+ <=> 3-Oxohexadecanoyl-[acp] + NADPH + H+ (R04543, EC 1.1.1.100). Catalysed by 3-oxoacyl-[acyl-carrier protein] reductase: SBP02_00160, fabG.
Step 27: (3R)-3-Hydroxypalmitoyl-[acyl-carrier protein] <=> trans-Hexadec-2-enoyl-[acp]. (3R)-3-Hydroxypalmitoyl-[acyl-carrier protein] <=> trans-Hexadec-2-enoyl-[acp] + H2O (R04544, EC 4.2.1.59). Catalysed by 3-hydroxyacyl-[acyl-carrier protein] dehydratase / trans-2-decenoyl-[acyl-carrier protein] isomerase: fabA; 3-hydroxyacyl-[acyl-carrier-protein] dehydratase: fabZ.
Step 28: trans-Hexadec-2-enoyl-[acp] <=> Hexadecanoyl-[acp]. Hexadecanoyl-[acp] + NAD+ <=> trans-Hexadec-2-enoyl-[acp] + NADH + H+ (R04969, EC 1.3.1.9). Catalysed by enoyl-[acyl-carrier protein] reductase I: fabI. Alternatively: Hexadecanoyl-[acp] + NADP+ <=> trans-Hexadec-2-enoyl-[acp] + NADPH + H+ (R04970, EC 1.3.1.10). Catalysed by enoyl-[acyl-carrier protein] reductase I: fabI.

beta-Oxidation (module M00087, complete in this genome)
Step 1: Palmitoyl-CoA <=> trans-Hexadec-2-enoyl-CoA. Palmitoyl-CoA + FAD <=> trans-Hexadec-2-enoyl-CoA + FADH2 (R01279, EC 1.3.8.7). Catalysed by acyl-CoA dehydrogenase: SBP02_13975.
Step 2: trans-Hexadec-2-enoyl-CoA <=> (S)-3-Hydroxyhexadecanoyl-CoA. (S)-3-Hydroxyhexadecanoyl-CoA <=> trans-Hexadec-2-enoyl-CoA + H2O (R04738, EC 4.2.1.17). Catalysed by 3-hydroxyacyl-CoA dehydrogenase / enoyl-CoA hydratase / 3-hydroxybutyryl-CoA epimerase / enoyl-CoA isomerase: fadB (SBP02_12910).
Step 3: (S)-3-Hydroxyhexadecanoyl-CoA <=> 3-Oxopalmitoyl-CoA. (S)-3-Hydroxyhexadecanoyl-CoA + NAD+ <=> 3-Oxopalmitoyl-CoA + NADH + H+ (R04737, EC 1.1.1.35). Catalysed by 3-hydroxyacyl-CoA dehydrogenase / enoyl-CoA hydratase / 3-hydroxybutyryl-CoA epimerase / enoyl-CoA isomerase: fadB; 3-hydroxyacyl-CoA dehydrogenase: SBP02_13955.
Step 4: 3-Oxopalmitoyl-CoA <=> Tetradecanoyl-CoA + Acetyl-CoA. Tetradecanoyl-CoA + Acetyl-CoA <=> CoA + 3-Oxopalmitoyl-CoA (R03991, EC 2.3.1.16). Catalysed by acetyl-CoA acyltransferase: fadA (SBP02_12905).
Step 5: Tetradecanoyl-CoA <=> trans-Tetradec-2-enoyl-CoA. Tetradecanoyl-CoA + FAD <=> trans-Tetradec-2-enoyl-CoA + FADH2 (R03990, EC 1.3.8.7). Catalysed by acyl-CoA dehydrogenase: SBP02_13975.
Step 6: trans-Tetradec-2-enoyl-CoA <=> (S)-3-Hydroxytetradecanoyl-CoA. (S)-3-Hydroxytetradecanoyl-CoA <=> trans-Tetradec-2-enoyl-CoA + H2O (R04740, EC 4.2.1.17). Catalysed by 3-hydroxyacyl-CoA dehydrogenase / enoyl-CoA hydratase / 3-hydroxybutyryl-CoA epimerase / enoyl-CoA isomerase: fadB.
Step 7: (S)-3-Hydroxytetradecanoyl-CoA <=> 3-Oxotetradecanoyl-CoA. (S)-3-Hydroxytetradecanoyl-CoA + NAD+ <=> 3-Oxotetradecanoyl-CoA + NADH (R04739, EC 1.1.1.35). Catalysed by 3-hydroxyacyl-CoA dehydrogenase / enoyl-CoA hydratase / 3-hydroxybutyryl-CoA epimerase / enoyl-CoA isomerase: fadB; 3-hydroxyacyl-CoA dehydrogenase: SBP02_13955.
Step 8: 3-Oxotetradecanoyl-CoA <=> Lauroyl-CoA + Acetyl-CoA. Lauroyl-CoA + Acetyl-CoA <=> CoA + 3-Oxotetradecanoyl-CoA (R03858, EC 2.3.1.16). Catalysed by acetyl-CoA acyltransferase: fadA.
Step 9: Lauroyl-CoA <=> 2-trans-Dodecenoyl-CoA. Lauroyl-CoA + FAD <=> 2-trans-Dodecenoyl-CoA + FADH2 (R03857, EC 1.3.8.7). Catalysed by acyl-CoA dehydrogenase: SBP02_13975.
Step 10: 2-trans-Dodecenoyl-CoA <=> (S)-3-Hydroxydodecanoyl-CoA. (S)-3-Hydroxydodecanoyl-CoA <=> 2-trans-Dodecenoyl-CoA + H2O (R04170, EC 4.2.1.17). Catalysed by 3-hydroxyacyl-CoA dehydrogenase / enoyl-CoA hydratase / 3-hydroxybutyryl-CoA epimerase / enoyl-CoA isomerase: fadB.
Step 11: (S)-3-Hydroxydodecanoyl-CoA <=> 3-Oxododecanoyl-CoA. (S)-3-Hydroxydodecanoyl-CoA + NAD+ <=> 3-Oxododecanoyl-CoA + NADH + H+ (R04741, EC 1.1.1.35). Catalysed by 3-hydroxyacyl-CoA dehydrogenase / enoyl-CoA hydratase / 3-hydroxybutyryl-CoA epimerase / enoyl-CoA isomerase: fadB; 3-hydroxyacyl-CoA dehydrogenase: SBP02_13955.
Step 12: 3-Oxododecanoyl-CoA <=> Decanoyl-CoA + Acetyl-CoA. Decanoyl-CoA + Acetyl-CoA <=> CoA + 3-Oxododecanoyl-CoA (R04742, EC 2.3.1.16). Catalysed by acetyl-CoA acyltransferase: fadA.
Step 13: Decanoyl-CoA <=> trans-Dec-2-enoyl-CoA. Decanoyl-CoA + FAD <=> trans-Dec-2-enoyl-CoA + FADH2 (R04754, EC 1.3.8.7). Catalysed by acyl-CoA dehydrogenase: SBP02_13975.
Step 14: trans-Dec-2-enoyl-CoA <=> (S)-Hydroxydecanoyl-CoA. (S)-Hydroxydecanoyl-CoA <=> trans-Dec-2-enoyl-CoA + H2O (R04744, EC 4.2.1.17). Catalysed by 3-hydroxyacyl-CoA dehydrogenase / enoyl-CoA hydratase / 3-hydroxybutyryl-CoA epimerase / enoyl-CoA isomerase: fadB.
Step 15: (S)-Hydroxydecanoyl-CoA <=> 3-Oxodecanoyl-CoA. (S)-Hydroxydecanoyl-CoA + NAD+ <=> 3-Oxodecanoyl-CoA + NADH + H+ (R04743, EC 1.1.1.35). Catalysed by 3-hydroxyacyl-CoA dehydrogenase: SBP02_13955.
Step 16: 3-Oxodecanoyl-CoA <=> Octanoyl-CoA + Acetyl-CoA. Octanoyl-CoA + Acetyl-CoA <=> CoA + 3-Oxodecanoyl-CoA (R03778, EC 2.3.1.16). Catalysed by acetyl-CoA acyltransferase: fadA.
Step 17: Octanoyl-CoA <=> trans-Oct-2-enoyl-CoA. Octanoyl-CoA + FAD <=> trans-Oct-2-enoyl-CoA + FADH2 (R03777, EC 1.3.8.7). Catalysed by acyl-CoA dehydrogenase: SBP02_13975.
Step 18: trans-Oct-2-enoyl-CoA <=> (S)-3-Hydroxyoctanoyl-CoA. (S)-3-Hydroxyoctanoyl-CoA <=> trans-Oct-2-enoyl-CoA + H2O (R04746, EC 4.2.1.17). Catalysed by 3-hydroxyacyl-CoA dehydrogenase / enoyl-CoA hydratase / 3-hydroxybutyryl-CoA epimerase / enoyl-CoA isomerase: fadB.
Step 19: (S)-3-Hydroxyoctanoyl-CoA <=> 3-Oxooctanoyl-CoA. (S)-3-Hydroxyoctanoyl-CoA + NAD+ <=> 3-Oxooctanoyl-CoA + NADH + H+ (R04745, EC 1.1.1.35). Catalysed by 3-hydroxyacyl-CoA dehydrogenase / enoyl-CoA hydratase / 3-hydroxybutyryl-CoA epimerase / enoyl-CoA isomerase: fadB; 3-hydroxyacyl-CoA dehydrogenase: SBP02_13955.
Step 20: 3-Oxooctanoyl-CoA <=> Hexanoyl-CoA + Acetyl-CoA. Hexanoyl-CoA + Acetyl-CoA <=> CoA + 3-Oxooctanoyl-CoA (R04747, EC 2.3.1.16). Catalysed by acetyl-CoA acyltransferase: fadA.
Step 21: Hexanoyl-CoA <=> trans-Hex-2-enoyl-CoA. Hexanoyl-CoA + FAD <=> trans-Hex-2-enoyl-CoA + FADH2 (R04751, EC 1.3.8.1, 1.3.8.7). Catalysed by butyryl-CoA dehydrogenase: SBP02_10130; acyl-CoA dehydrogenase: SBP02_13975.
Step 22: trans-Hex-2-enoyl-CoA <=> (S)-Hydroxyhexanoyl-CoA. (S)-Hydroxyhexanoyl-CoA <=> trans-Hex-2-enoyl-CoA + H2O (R04749, EC 4.2.1.17). Catalysed by 3-hydroxyacyl-CoA dehydrogenase / enoyl-CoA hydratase / 3-hydroxybutyryl-CoA epimerase / enoyl-CoA isomerase: fadB.
Step 23: (S)-Hydroxyhexanoyl-CoA <=> 3-Oxohexanoyl-CoA. (S)-Hydroxyhexanoyl-CoA + NAD+ <=> 3-Oxohexanoyl-CoA + NADH + H+ (R04748, EC 1.1.1.35). Catalysed by 3-hydroxyacyl-CoA dehydrogenase / enoyl-CoA hydratase / 3-hydroxybutyryl-CoA epimerase / enoyl-CoA isomerase: fadB; 3-hydroxyacyl-CoA dehydrogenase: SBP02_13955.
Step 24: 3-Oxohexanoyl-CoA <=> Butanoyl-CoA + Acetyl-CoA. Acetyl-CoA + Butanoyl-CoA <=> CoA + 3-Oxohexanoyl-CoA (R01177, EC 2.3.1.16, 2.3.1.9). Catalysed by acetyl-CoA C-acetyltransferase: SBP02_03405, SBP02_10125; acetyl-CoA acyltransferase: fadA.
Step 25: Butanoyl-CoA <=> Crotonoyl-CoA. Butanoyl-CoA + FAD <=> FADH2 + Crotonoyl-CoA (R01175, EC 1.3.8.1, 1.3.8.7). Catalysed by butyryl-CoA dehydrogenase: SBP02_10130; acyl-CoA dehydrogenase: SBP02_13975.
Step 26: Crotonoyl-CoA <=> (S)-3-Hydroxybutanoyl-CoA. (S)-3-Hydroxybutanoyl-CoA <=> Crotonoyl-CoA + H2O (R03026, EC 4.2.1.17). Catalysed by 3-hydroxyacyl-CoA dehydrogenase / enoyl-CoA hydratase / 3-hydroxybutyryl-CoA epimerase / enoyl-CoA isomerase: fadB.
Step 27: (S)-3-Hydroxybutanoyl-CoA <=> Acetoacetyl-CoA. (S)-3-Hydroxybutanoyl-CoA + NAD+ <=> Acetoacetyl-CoA + NADH + H+ (R01975, EC 1.1.1.35). Catalysed by 3-hydroxyacyl-CoA dehydrogenase / enoyl-CoA hydratase / 3-hydroxybutyryl-CoA epimerase / enoyl-CoA isomerase: fadB; 3-hydroxyacyl-CoA dehydrogenase: SBP02_13955.
Step 28: Acetoacetyl-CoA <=> Acetyl-CoA. 2 Acetyl-CoA <=> CoA + Acetoacetyl-CoA (R00238, EC 2.3.1.16, 2.3.1.9). Catalysed by acetyl-CoA C-acetyltransferase: SBP02_03405, SBP02_10125; acetyl-CoA acyltransferase: fadA.

Valine/isoleucine biosynthesis, pyruvate => valine / 2-oxobutanoate => isoleucine (module M00019, complete in this genome)
Step 1: Pyruvate <=> (S)-2-Acetolactate. (S)-2-Acetolactate + CO2 <=> 2 Pyruvate (R00226, EC 2.2.1.6). Catalysed by acetolactate synthase I/III small subunit: ilvN (SBP02_03765).
Step 2: (S)-2-Acetolactate <=> 3-Hydroxy-3-methyl-2-oxobutanoic acid (R05071, EC 1.1.1.86). Catalysed by ketol-acid reductoisomerase: ilvC (SBP02_03775).
Step 3: 3-Hydroxy-3-methyl-2-oxobutanoic acid => (R)-2,3-Dihydroxy-3-methylbutanoate. (R)-2,3-Dihydroxy-3-methylbutanoate + NADP+ <=> 3-Hydroxy-3-methyl-2-oxobutanoic acid + NADPH + H+ (R04440, EC 1.1.1.86). Catalysed by ketol-acid reductoisomerase: ilvC.
Alternative to steps 2-3: (S)-2-Acetolactate => (R)-2,3-Dihydroxy-3-methylbutanoate. (R)-2,3-Dihydroxy-3-methylbutanoate + NADP+ <=> (S)-2-Acetolactate + NADPH + H+ (R04439, EC 1.1.1.86). Catalysed by ketol-acid reductoisomerase: ilvC.
Step 4: (R)-2,3-Dihydroxy-3-methylbutanoate <=> 3-Methyl-2-oxobutanoic acid. (R)-2,3-Dihydroxy-3-methylbutanoate <=> 3-Methyl-2-oxobutanoic acid + H2O (R04441, EC 4.2.1.9). Catalysed by dihydroxy-acid dehydratase: ilvD (SBP02_19580).
Step 5: 3-Methyl-2-oxobutanoic acid <=> L-Valine. Reaction R01214.
Step 6: New starting compound: 2-Oxobutanoate <=> (S)-2-Aceto-2-hydroxybutanoate. Pyruvate + 2-Oxobutanoate <=> (S)-2-Aceto-2-hydroxybutanoate + CO2 (R08648, EC 2.2.1.6). Catalysed by acetolactate synthase I/III small subunit: ilvN.
Step 7: (S)-2-Aceto-2-hydroxybutanoate <=> (R)-3-Hydroxy-3-methyl-2-oxopentanoate (R05069, EC 1.1.1.86). Catalysed by ketol-acid reductoisomerase: ilvC.
Step 8: (R)-3-Hydroxy-3-methyl-2-oxopentanoate => (R)-2,3-Dihydroxy-3-methylpentanoate. (R)-2,3-Dihydroxy-3-methylpentanoate + NADP+ <=> (R)-3-Hydroxy-3-methyl-2-oxopentanoate + NADPH + H+ (R05068, EC 1.1.1.86). Catalysed by ketol-acid reductoisomerase: ilvC.
Step 9: (R)-2,3-Dihydroxy-3-methylpentanoate <=> (S)-3-Methyl-2-oxopentanoic acid. (R)-2,3-Dihydroxy-3-methylpentanoate <=> (S)-3-Methyl-2-oxopentanoic acid + H2O (R05070, EC 4.2.1.9). Catalysed by dihydroxy-acid dehydratase: ilvD.
Step 10: (S)-3-Methyl-2-oxopentanoic acid <=> L-Isoleucine. Reaction R02199.

De novo purine biosynthesis, PRPP + glutamine => IMP (module M00048, complete in this genome)
Step 1: 5-Phospho-alpha-D-ribose 1-diphosphate + L-Glutamine <=> 5-Phosphoribosylamine. 5-Phosphoribosylamine + Diphosphate + L-Glutamate <=> L-Glutamine + 5-Phospho-alpha-D-ribose 1-diphosphate + H2O (R01072, EC 2.4.2.14). Catalysed by amidophosphoribosyltransferase: purF (SBP02_07945).
Step 2: 5-Phosphoribosylamine <=> 5'-Phosphoribosylglycinamide. ATP + 5-Phosphoribosylamine + Glycine <=> ADP + Orthophosphate + 5'-Phosphoribosylglycinamide (R04144, EC 6.3.4.13). Catalysed by phosphoribosylamine---glycine ligase: purD (SBP02_02770).
Step 3: 5'-Phosphoribosylglycinamide <=> 5'-Phosphoribosyl-N-formylglycinamide. 10-Formyltetrahydrofolate + 5'-Phosphoribosylglycinamide <=> Tetrahydrofolate + 5'-Phosphoribosyl-N-formylglycinamide (R04325, EC 2.1.2.2). Catalysed by phosphoribosylglycinamide formyltransferase 1: purN (SBP02_14270).
Step 4: 5'-Phosphoribosyl-N-formylglycinamide <=> 2-(Formamido)-N1-(5'-phosphoribosyl)acetamidine. ATP + 5'-Phosphoribosyl-N-formylglycinamide + L-Glutamine + H2O <=> ADP + Orthophosphate + 2-(Formamido)-N1-(5'-phosphoribosyl)acetamidine + L-Glutamate (R04463, EC 6.3.5.3). Catalysed by phosphoribosylformylglycinamidine synthase: purL (SBP02_15400).
Step 5: 2-(Formamido)-N1-(5'-phosphoribosyl)acetamidine <=> Aminoimidazole ribotide. ATP + 2-(Formamido)-N1-(5'-phosphoribosyl)acetamidine <=> ADP + Orthophosphate + Aminoimidazole ribotide (R04208, EC 6.3.3.1). Catalysed by phosphoribosylformylglycinamidine cyclo-ligase: purM (SBP02_14265).
Step 6: Aminoimidazole ribotide <=> 5-Carboxyamino-1-(5-phospho-D-ribosyl)imidazole. Reaction R07404.
Step 7: 5-Carboxyamino-1-(5-phospho-D-ribosyl)imidazole <=> 1-(5-Phospho-D-ribosyl)-5-amino-4-imidazolecarboxylate (R07405, EC 5.4.99.18). Catalysed by 5-(carboxyamino)imidazole ribonucleotide mutase: purE (SBP02_00395).
Step 8: 1-(5-Phospho-D-ribosyl)-5-amino-4-imidazolecarboxylate <=> 1-(5'-Phosphoribosyl)-5-amino-4-(N-succinocarboxamide)-imidazole. Reaction R04591.
Step 9: 1-(5'-Phosphoribosyl)-5-amino-4-(N-succinocarboxamide)-imidazole <=> 1-(5'-Phosphoribosyl)-5-amino-4-imidazolecarboxamide. 1-(5'-Phosphoribosyl)-5-amino-4-(N-succinocarboxamide)-imidazole <=> Fumarate + 1-(5'-Phosphoribosyl)-5-amino-4-imidazolecarboxamide (R04559, EC 4.3.2.2). Catalysed by adenylosuccinate lyase: purB (SBP02_10550).
Step 10: 1-(5'-Phosphoribosyl)-5-amino-4-imidazolecarboxamide <=> 1-(5'-Phosphoribosyl)-5-formamido-4-imidazolecarboxamide. 10-Formyltetrahydrofolate + 1-(5'-Phosphoribosyl)-5-amino-4-imidazolecarboxamide <=> Tetrahydrofolate + 1-(5'-Phosphoribosyl)-5-formamido-4-imidazolecarboxamide (R04560, EC 2.1.2.3). Catalysed by phosphoribosylaminoimidazolecarboxamide formyltransferase / IMP cyclohydrolase: purH (SBP02_02775).
Step 11: 1-(5'-Phosphoribosyl)-5-formamido-4-imidazolecarboxamide <=> IMP. IMP + H2O <=> 1-(5'-Phosphoribosyl)-5-formamido-4-imidazolecarboxamide (R01127, EC 3.5.4.10). Catalysed by phosphoribosylaminoimidazolecarboxamide formyltransferase / IMP cyclohydrolase: purH.

Heme biosynthesis, plants and bacteria, glutamate => heme (module M00121, complete in this genome)
Step 1: L-Glutamate <=> L-Glutamyl-tRNA(Glu). tRNA(Glu) + L-Glutamate + ATP <=> L-Glutamyl-tRNA(Glu) + Diphosphate + AMP (R05578, EC 6.1.1.17). Catalysed by glutamyl-tRNA synthetase: gltX (SBP02_07820).
Step 2: L-Glutamyl-tRNA(Glu) <=> (S)-4-Amino-5-oxopentanoate. L-Glutamyl-tRNA(Glu) + NADPH + H+ <=> (S)-4-Amino-5-oxopentanoate + tRNA(Glu) + NADP+ (R04109, EC 1.2.1.70). Catalysed by glutamyl-tRNA reductase: hemA (SBP02_03970).
Step 3: (S)-4-Amino-5-oxopentanoate <=> 5-Aminolevulinate. Reaction R02272.
Step 4: 5-Aminolevulinate <=> Porphobilinogen. 2 5-Aminolevulinate <=> Porphobilinogen + 2 H2O (R00036, EC 4.2.1.24). Catalysed by porphobilinogen synthase: hemB (SBP02_01120).
Step 5: Porphobilinogen <=> Hydroxymethylbilane. 4 Porphobilinogen + H2O <=> Hydroxymethylbilane + 4 Ammonia (R00084, EC 2.5.1.61). Catalysed by hydroxymethylbilane synthase: hemC (SBP02_01040).
Step 6: Hydroxymethylbilane <=> Uroporphyrinogen III. Reaction R03165.
Step 7: Uroporphyrinogen III <=> Coproporphyrinogen III. Uroporphyrinogen III <=> Coproporphyrinogen III + 4 CO2 (R03197, EC 4.1.1.37). Catalysed by uroporphyrinogen decarboxylase: hemE (SBP02_02130).
Step 8: Coproporphyrinogen III <=> Protoporphyrinogen IX. Coproporphyrinogen III + Oxygen <=> Protoporphyrinogen IX + 2 CO2 + 2 H2O (R03220, EC 1.3.3.3). Catalysed by coproporphyrinogen III oxidase: hemF (SBP02_20575). Alternatively: Coproporphyrinogen III + 2 S-Adenosyl-L-methionine <=> Protoporphyrinogen IX + 2 CO2 + 2 L-Methionine + 2 5'-Deoxyadenosine (R06895, EC 1.3.98.3). Catalysed by oxygen-independent coproporphyrinogen III oxidase: hemN (SBP02_09470).
Step 9: Protoporphyrinogen IX <=> Protoporphyrin. Protoporphyrinogen IX + 3 Acceptor <=> Protoporphyrin + 3 Reduced acceptor (R12605, EC 1.3.99.-). Catalysed by protoporphyrinogen IX oxidase: hemJ (SBP02_18145).
Step 10: Protoporphyrin <=> Heme. Protoporphyrin + Fe2+ <=> Heme + 2 H+ (R00310, EC 4.98.1.1). Catalysed by protoporphyrin/coproporphyrin ferrochelatase: hemH (SBP02_04065).

Methylcitrate cycle (module M00982, complete in this genome)
Step 1: Oxaloacetate + Propanoyl-CoA <=> 2-Methylcitrate. 2-Methylcitrate + CoA <=> Propanoyl-CoA + Oxaloacetate + H2O (R00931, EC 2.3.3.5). Catalysed by 2-methylcitrate synthase: prpC (SBP02_11295).
Step 2: 2-Methylcitrate <=> 2-Methyl-trans-aconitate. 2-Methylcitrate <=> 2-Methyl-trans-aconitate + H2O (R11263, EC 4.2.1.117). Catalysed by 2-methylcitrate dehydratase (2-methyl-trans-aconitate forming): acnD (SBP02_11290).
Step 3: 2-Methyl-trans-aconitate <=> (Z)-But-2-ene-1,2,3-tricarboxylate (R11264, EC 5.3.3.-). Catalysed by 2-methylaconitate isomerase: prpF (SBP02_11285).
Alternative to steps 2-3: 2-Methylcitrate <=> (Z)-But-2-ene-1,2,3-tricarboxylate. 2-Methylcitrate <=> (Z)-But-2-ene-1,2,3-tricarboxylate + H2O (R04424, EC 4.2.1.79). Catalysed by 2-methylcitrate dehydratase: prpD (SBP02_11280).
Step 4: (Z)-But-2-ene-1,2,3-tricarboxylate <=> (2S,3R)-3-Hydroxybutane-1,2,3-tricarboxylate. (2S,3R)-3-Hydroxybutane-1,2,3-tricarboxylate <=> (Z)-But-2-ene-1,2,3-tricarboxylate + H2O (R04425, EC 4.2.1.99). Catalysed by aconitate hydratase 2 / 2-methylisocitrate dehydratase: acnB (SBP02_11155); aconitate hydratase A / 2-methylisocitrate dehydratase: acnA (SBP02_09560).
Step 5: (2S,3R)-3-Hydroxybutane-1,2,3-tricarboxylate <=> Succinate. (2S,3R)-3-Hydroxybutane-1,2,3-tricarboxylate <=> Pyruvate + Succinate (R00409, EC 4.1.3.30). Catalysed by methylisocitrate lyase: prpB (SBP02_11300).
Step 6: Succinate <=> Fumarate. Quinone + Succinate <=> Hydroquinone + Fumarate (R02164, EC 1.3.5.1). Catalysed by succinate dehydrogenase flavoprotein subunit: sdhA (SBP02_09665); succinate dehydrogenase cytochrome b subunit: sdhC (SBP02_09655); succinate dehydrogenase membrane anchor subunit: sdhD (SBP02_09660).
Step 7: Fumarate <=> (S)-Malate. (S)-Malate <=> Fumarate + H2O (R01082, EC 4.2.1.2). Catalysed by fumarate hydratase, class I: SBP02_04710.
Step 8: (S)-Malate <=> Oxaloacetate. (S)-Malate + Quinone <=> Oxaloacetate + Hydroquinone (R00361, EC 1.1.5.4). Catalysed by malate dehydrogenase (quinone): mqo (SBP02_04755).

Histidine biosynthesis, PRPP => histidine (module M00026, complete in this genome)
Step 1: 5-Phospho-alpha-D-ribose 1-diphosphate <=> 1-(5-Phospho-D-ribosyl)-ATP. 1-(5-Phospho-D-ribosyl)-ATP + Diphosphate <=> ATP + 5-Phospho-alpha-D-ribose 1-diphosphate (R01071, EC 2.4.2.17). Catalysed by ATP phosphoribosyltransferase: hisG (SBP02_16305).
Step 2: 1-(5-Phospho-D-ribosyl)-ATP <=> Phosphoribosyl-AMP. Reaction R04035.
Step 3: Phosphoribosyl-AMP <=> 5-(5-Phospho-D-ribosylaminoformimino)-1-(5-phosphoribosyl)-imidazole-4-carboxamide. Phosphoribosyl-AMP + H2O <=> 5-(5-Phospho-D-ribosylaminoformimino)-1-(5-phosphoribosyl)-imidazole-4-carboxamide (R04037, EC 3.5.4.19). Catalysed by phosphoribosyl-AMP cyclohydrolase: hisI (SBP02_01970).
Step 4: 5-(5-Phospho-D-ribosylaminoformimino)-1-(5-phosphoribosyl)-imidazole-4-carboxamide <=> N-(5'-Phospho-D-1'-ribulosylformimino)-5-amino-1-(5''-phospho-D-ribosyl)-4-imidazolecarboxamide (R04640, EC 5.3.1.16). Catalysed by phosphoribosylformimino-5-aminoimidazole carboxamide ribotide isomerase: hisA (SBP02_01740).
Step 5: N-(5'-Phospho-D-1'-ribulosylformimino)-5-amino-1-(5''-phospho-D-ribosyl)-4-imidazolecarboxamide <=> D-erythro-1-(Imidazol-4-yl)glycerol 3-phosphate. N-(5'-Phospho-D-1'-ribulosylformimino)-5-amino-1-(5''-phospho-D-ribosyl)-4-imidazolecarboxamide + L-Glutamine <=> D-erythro-1-(Imidazol-4-yl)glycerol 3-phosphate + 1-(5'-Phosphoribosyl)-5-amino-4-imidazolecarboxamide + L-Glutamate (R04558, EC 4.3.2.10). Catalysed by imidazole glycerol-phosphate synthase subunit HisF: hisF (SBP02_01745); imidazole glycerol-phosphate synthase subunit HisH: hisH (SBP02_01730).
Step 6: D-erythro-1-(Imidazol-4-yl)glycerol 3-phosphate <=> 3-(Imidazol-4-yl)-2-oxopropyl phosphate. D-erythro-1-(Imidazol-4-yl)glycerol 3-phosphate <=> 3-(Imidazol-4-yl)-2-oxopropyl phosphate + H2O (R03457, EC 4.2.1.19). Catalysed by imidazoleglycerol-phosphate dehydratase: hisB (SBP02_01725).
Step 7: 3-(Imidazol-4-yl)-2-oxopropyl phosphate <=> L-Histidinol phosphate. L-Histidinol phosphate + 2-Oxoglutarate <=> 3-(Imidazol-4-yl)-2-oxopropyl phosphate + L-Glutamate (R03243, EC 2.6.1.9). Catalysed by histidinol-phosphate aminotransferase: hisC (SBP02_08440), hisC (SBP02_16295).
Step 8: L-Histidinol phosphate <=> L-Histidinol. Reaction R03013.
Step 9: L-Histidinol <=> L-Histidinal. L-Histidinol + NAD+ <=> L-Histidinal + NADH + H+ (R03012, EC 1.1.1.23). Catalysed by histidinol dehydrogenase: hisD (SBP02_16300).
Step 10: L-Histidinal <=> L-Histidine. L-Histidinal + H2O + NAD+ <=> L-Histidine + NADH + H+ (R01163, EC 1.1.1.23). Catalysed by histidinol dehydrogenase: hisD.

Lysine biosynthesis, succinyl-DAP pathway, aspartate => lysine (module M00016, complete in this genome)
Step 1: L-Aspartate <=> 4-Phospho-L-aspartate. Reaction R00480.
Step 2: 4-Phospho-L-aspartate <=> L-Aspartate 4-semialdehyde. L-Aspartate 4-semialdehyde + Orthophosphate + NADP+ <=> 4-Phospho-L-aspartate + NADPH + H+ (R02291, EC 1.2.1.11). Catalysed by aspartate-semialdehyde dehydrogenase: asd (SBP02_07900).
Step 3: L-Aspartate 4-semialdehyde <=> (2S,4S)-4-Hydroxy-2,3,4,5-tetrahydrodipicolinate. Reaction R10147.
